One subsystem of 226185.9 (emmamglass/PATHGENN), a genome-scale metabolic model of Enterococcus faecalis V583: 3 reactions and 4 genes.
The model file names no subsystems; reactions are grouped by the subsystem or pathway that their identifiers have in BiGG, VMH, KEGG or MetaCyc, so a group may be only a fragment of its pathway.
The model names genes by KEGG entries, such as metz:METMT2_0819. These are probably homologs, not this organism's own genes.

1. UDP-N-acetylmuramate:L-alanine ligase (ADP-forming), EC 6.3.2.8
   UDP-MurNAc + ATP + L-Alanine => ADP + Phosphate + H+ + UDP-N-acetylmuramoyl-L-alanine  (cytosol)
   Genes: metz:METMT2_0819 or efa:EF1908

2. UDP-N-acetylmuramoyl-L-alanine:D-glutamate ligase(ADP-forming), EC 6.3.2.9
   UDP-N-acetylmuramoyl-L-alanine + ATP + D-Glutamate => UDP-N-acetylmuramoyl-L-alanyl-D-glutamate + ADP + Phosphate + H+  (cytosol)
   Genes: efa:EF0993

3. Glutamate Racemase, EC 5.1.1.3
   L-Glutamate <=> D-Glutamate  (cytosol)
   Genes: efa:EF1121

Genes: efa:EF0993, metz:METMT2_0819, efa:EF1908, efa:EF1121

Subsystem: D-Glutamine and D-glutamate metabolism